Murein Biosynthesis in an organism or community that the file does not name
Subsystem of SRR9206456.asm1 (Gibbons-Lab/2021_microbiome_course_data), a genome-scale metabolic model of an organism or community that the file does not name. It holds 8 reactions and 5 genes.
The model file names no subsystems; reactions are grouped by the subsystem or pathway that their identifiers have in BiGG, VMH, KEGG or MetaCyc, so a group may be only a fragment of its pathway.

- 2 Undecaprenyl-diphospho-N-acetylmuramoyl-(N-acetylglucosamine)-L-ala-D-glu-meso-2,6-diaminopimeloyl-D-ala-D-ala [cytosol] -> 2 H+ [cytosol] + Two linked disacharide pentapeptide murein units (uncrosslinked, middle of chain) [periplasm] + 2 Undecaprenyl diphosphate [cytosol]. Murein polymerizing transglycosylase, encoded by k141_26_21 or k141_3_78 or k141_71_41 or (k141_26_21 and k141_3_78) or (k141_3_78 and k141_71_41). MetaNetX MNXR143249.
- Two linked disacharide pentapeptide murein units (uncrosslinked, middle of chain) -> D-Alanine + Two disacharide linked murein units, pentapeptide crosslinked tetrapeptide (A2pm->D-ala) (middle of chain) in the periplasm. Murein crosslinking transpeptidase 1A:(A2pm->D-ala) (periplasm), encoded by k141_3_79 or k141_52_81 or k141_71_41 or (k141_52_81 and k141_71_41). MetaNetX MNXR101426.
- H2O + Two disacharide linked murein units, pentapeptide crosslinked tetrapeptide (A2pm->D-ala) (middle of chain) -> D-Alanyl-D-alanine + Two disacharide linked murein units, tripeptide crosslinked tetrapeptide (A2pm->D-ala) (middle of chain) in the periplasm. Murein L,D-carboxypeptidase (murein5px4p) (periplasm) (EC 3.4.17.13), no gene assigned. MetaNetX MNXR143237.
- Two linked disacharide pentapeptide murein units (uncrosslinked, middle of chain) -> D-Alanyl-D-alanine + Two disacharide linked murein units, pentapeptide corsslinked tripeptide (A2pm->A2pm) (middle of chain) in the periplasm. Murein crosslinking transpeptidase 1B:(A2pm->A2pm) (periplasm), encoded by k141_3_79 or k141_52_81 or k141_71_41. MetaNetX MNXR143204.
- H2O + Two disacharide linked murein units, pentapeptide corsslinked tripeptide (A2pm->A2pm) (middle of chain) -> D-Alanyl-D-alanine + Two disacharide linked murein units, tripeptide crosslinked tripeptide (A2pm->A2pm) (middle of chain) in the periplasm. Murein L,D-carboxypeptidase (murein5px3p) (periplasm) (EC 3.4.17.13), no gene assigned. MetaNetX MNXR143241.
- Two linked disacharide pentapeptide murein units (uncrosslinked, middle of chain) [periplasm] + Undecaprenyl-diphospho-N-acetylmuramoyl-(N-acetylglucosamine)-L-ala-D-glu-meso-2,6-diaminopimeloyl-D-ala-D-ala [cytosol] -> H+ [cytosol] + Three linked disacharide pentapeptide murein units (uncrosslinked, middle of chain) [periplasm] + Undecaprenyl diphosphate [cytosol]. Murein polymerizing transglycosylase 2 (three linked units), encoded by k141_26_21 or k141_3_78 or k141_71_41 or (k141_26_21 and k141_3_78) or (k141_3_78 and k141_71_41). MetaNetX MNXR143250.
- Three linked disacharide pentapeptide murein units (uncrosslinked, middle of chain) -> 2 D-Alanine + Three disacharide linked murein units (pentapeptide crosslinked tetrapeptide (A2pm->D-ala) tetrapeptide corsslinked tetrapeptide (A2pm->D-ala)) (middle of chain) in the periplasm. Murein crosslinking transpeptidase 1A:(A2pm->D-ala) (periplasm), encoded by k141_3_79 or k141_52_81 or k141_71_41 or (k141_52_81 and k141_71_41). MetaNetX MNXR143205.
- H2O + Three disacharide linked murein units (pentapeptide crosslinked tetrapeptide (A2pm->D-ala) tetrapeptide corsslinked tetrapeptide (A2pm->D-ala)) (middle of chain) -> D-Alanine + Three disacharide linked murein units (tetrapeptide crosslinked tetrapeptide (A2pm->D-ala) & tetrapeptide corsslinked tetrapeptide (A2pm->D-ala)) (middle of chain) in the periplasm. Murein D,D-carboxypeptidase (murein5px4px4p) (periplasm) (EC 3.4.16.4), no gene assigned. MetaNetX MNXR143207.